TCA cycle IV (2-oxoglutarate decarboxylase) in Veillonella parvula DSM 2008
Subsystem of Generated by homology with MetaCyc database (JunGeng/Microbiota-D3), a genome-scale metabolic model of Veillonella parvula DSM 2008. It holds 3 reactions and 4 genes.

1. fumarase;fumarate hydratase;fumarase C;fumarase A;fumarase B (FUMHYDR-RXN), EC 4.2.1.2
   (S)-malate ⇌ fumarate + H2O  (system)
   Genes: CKV63_RS07875 or CKV63_RS08535

2. 2-oxoglutarate decarboxylase (RXN-7774), EC 4.1.1.71
   2-oxoglutarate + H+ → CO2 + succinate semialdehyde  (system)
   Genes: menD

3. succinate dehydrogenase (quinone) (RXN-14971), EC 1.3.5.1
   ETR-Quinones + succinate → ETR-Quinols + fumarate  (system)
   Genes: CKV63_RS08785